blankName (QuantitativeBiology/ai-hackathon-humangem): Glycerophospholipid metabolism
Organism: Homo sapiens
102 reactions and 106 genes.

reaction | equation | compartment | EC | gene rule | PMID
ATP:glycerol 3-phosphotransferase | ATP + glycerol => ADP + H+ + sn-glycerol-3-phosphate | mitochondria | 2.7.1.30 | GK5 or GK2 or GK or GK3 | 6316940
acyl-CoA:sn-glycerol-3-phosphate 1-O-acyltransferase | sn-glycerol-3-phosphate + acyl-CoA pool => CoA + 1-acylglycerol-3P pool | mitochondria | 2.3.1.15 | GPAM or GPAT3 or GPAT4 or GPAT2 | 12573444, 17170135, 17389595
acyl-CoA:1-acyl-sn-glycerol-3-phosphate 2-O-acyltransferase | 1-acylglycerol-3P pool + acyl-CoA pool => CoA + phosphatidate-CL pool | mitochondria | 2.3.1.51 | ABHD5 or AGPAT4 or MBOAT2 or AGPAT5 or AGPAT3 or AGPAT2 or MBOAT1 or LCLAT1 or AGPAT1 | 16620771
MAR00581 | CTP + H+ + phosphatidate-CL pool => CDP-diacylglycerol-CL pool + PPi | mitochondria | 2.7.7.41 | CDS2 or CDS1 | 1330695, 9115637
MAR00582 | CDP-diacylglycerol-CL pool + sn-glycerol-3-phosphate => CMP + H+ + PGP-CL pool | mitochondria | 2.7.8.5 | PGS1 | 10799718, 12531542, 566612
MAR00584 | H2O + PGP-CL pool => PG-CL pool + Pi | mitochondria | 3.1.3.27 | - | 10799718, 12531542, 566612
CDP-diacylglycerol:phosphatidylglycerol 3-phosphatidyltransferase | CDP-diacylglycerol-CL pool + PG-CL pool => CL pool + CMP + H+ | mitochondria | 2.7.8.- | CRLS1 | 10799718, 12531542, 1550861, 566612, 7833797
sn-Glycerol-3-phosphate:NAD+ 2-oxidoreductase | DHAP + H+ + NADH => NAD+ + sn-glycerol-3-phosphate | cytosol | 1.1.1.8 | GPD1L or GPD1 | 16460752, 17045662, 7772607
CDPglycerol phosphoglycerohydrolase | CDP-glycerol + H2O <=> CMP + 2 H+ + sn-glycerol-3-phosphate | cytosol | - | ADPRM | -
Phosphatidyl-CMP: Glycerophosphate Phosphatidyltransferase | sn-glycerol-3-phosphate + CDP-diacylglycerol-CL pool => CMP + H+ + PGP-CL pool | cytosol | 2.7.8.11 | PGS1 | 10799718
Phosphatidylglycerol Phosphate Phosphatase (Homo Sapiens) | H2O + PGP-CL pool => Pi + PG-CL pool | cytosol | 3.1.3.27 | PTPMT1 | 10799718
Cardiolipin Synthase (Homo Sapiens) | PG-CL pool + CDP-diacylglycerol-CL pool => CL pool + CMP + H+ | cytosol | 2.3.1.21 | CRLS1 | 10799718
sn-Glycerol-3-phosphate:NAD+ 2-oxidoreductase | DHAP + H+ + NADH => NAD+ + sn-glycerol-3-phosphate | peroxisome | 1.1.1.8 | GPD1L or GPD1 | 17045662, 7772607
acyl-CoA:1-acyl-sn-glycerol-3-phosphate 2-O-acyltransferase | 1-acylglycerol-3P pool + acyl-CoA pool => CoA + phosphatidate-LD-PC pool | cytosol | 2.3.1.51 | ABHD5 or AGPAT4 or MBOAT2 or AGPAT5 or AGPAT3 or AGPAT2 or MBOAT1 or LCLAT1 or AGPAT1 | 16620771
1,2-diacyl-sn-glycerol 3-phosphate phosphohydrolase | H2O + phosphatidate-LD-PC pool => 1,2-diacylglycerol-LD-PC pool + Pi | cytosol | 3.1.3.4 | PLPP1 or LPIN2 or PLPPR2 or PLPPR4 or PLPPR3 or LPIN3 or LPIN1 or PLPP2 or PLPP5 or PLPP3 or PLPP4 | 8403799, 9370313
MAR00625 | 1,2-diacylglycerol-LD-PC pool + CDP-choline => CMP + H+ + PC-LD pool | cytosol | 2.7.8.2 | CHPT1 or CEPT1 | 3029085, 6295501
MAR00623 | PC-LD pool + serine => choline + PS-LD pool | cytosol | 2.7.8.29 | PTDSS1 | 10718344, 10600531
ATP:choline phosphotransferase | ATP + choline => ADP + H+ + phosphocholine | cytosol | 2.7.1.32 | CHKB or CHKA | 11964179, 1618328, 199433, 9370318
CTP:choline-phosphate cytidylyltransferase | CTP + H+ + phosphocholine => CDP-choline + PPi | cytosol | 2.7.7.15 | PCYT1B or PCYT1A | 10480912, 2557076, 8385107, 9593753
MAR00468 | 1,2-diacylglycerol-bile-PC pool + CDP-choline => bile-PC pool + CMP + H+ | cytosol | 2.7.8.2 | CHPT1 or CEPT1 | 3029085, 6295501
Phosphocholine phosphohydrolase | H2O + phosphocholine => choline + Pi | cytosol | 3.1.3.75 | PHOSPHO1 | -
Acetyl-CoA:choline O-acetyltransferase | acetyl-CoA + choline => acetylcholine + CoA | cytosol | 2.3.1.6 | CHAT | -
Acetylcholine aectylhydrolase | acetylcholine + H2O => acetate + choline + H+ | cytosol | 3.1.1.7, 3.1.1.8 | ACHE or BCHE | -
Phsophatidyl-L-serine carboxy-lyase | H+ + PS-LD pool => CO2 + PE-LD pool | cytosol | 4.1.1.65 | PISD | -
L-1-phosphatidylethanolamine:L-serine phosphatidyltransferase | PE-LD pool + serine => ethanolamine + PS-LD pool | cytosol | 2.7.8.29 | PTDSS2 | 15052332
ethanolamine ammonia-lyase (acetaldehyde-forming) | ethanolamine => acetaldehyde + H+ + NH3 | cytosol | 4.3.1.7 | - | -
ATP:ethanolamine O-phosphotransferase | ATP + ethanolamine => ADP + ethanolamine-phosphate + H+ | cytosol | 2.7.1.82 | CHKB or CHKA or ETNK1 or ETNK2 | 216713, 9370318
Phosphoethanolamine phosphohydrolase | ethanolamine-phosphate + H2O => ethanolamine + Pi | cytosol | 3.1.3.75 | PHOSPHO1 | 14983068
CTP:ethanolamine-phosphate cytidylyltransferase | CTP + ethanolamine-phosphate + H+ => CDP-ethanolamine + PPi | cytosol | 2.7.7.14 | PCYT2 | 8385107
CDPethanolamine:1,2-diacylglycerol ethanolaminephosphotransferase | 1,2-diacylglycerol-LD-PE pool + CDP-ethanolamine => CMP + H+ + PE-LD pool | cytosol | 2.7.8.1 | CEPT1 or SELENOI | 17132865
phosphatidylethanolamine phosphatidohydrolase | H2O + PE-LD pool => ethanolamine + H+ + phosphatidate-LD-PE pool | cytosol | 3.1.4.4 | PLD1 or PLD2 | 1869526
1,2-diacyl-sn-glycerol 3-phosphate phosphohydrolase | H2O + phosphatidate-LD-PE pool => 1,2-diacylglycerol-LD-PE pool + Pi | cytosol | 3.1.3.4 | PLPP1 or LPIN2 or PLPPR2 or PLPPR4 or PLPPR3 or LPIN3 or LPIN1 or PLPP2 or PLPP5 or PLPP3 or PLPP4 | 8403799, 9370313
phosphatidylethanolamine 2-acylhydrolase | H2O + PE-LD pool => 1-acyl-PE pool + H+ + fatty acid pool | cytosol | 3.1.1.4 | PLA2G10 or PLA2G3 or PLA2G4C or PLA2G4A or PLA2G2D or PLA2G12A or PLA2G5 or PLA2G2F or PLA2G4D or PLB1 or PLA2G4F or PLA2G1B or PLAAT3 or PLA2G6 or PLA2G4E or PLA2G2A or PLA2G2E or PLA2G4B | -
Acyl-CoA:1-acyl-sn-glycero-3-phosphoethanolamine O-acyltransferase | 1-acyl-PE pool + acyl-CoA pool => CoA + PE-LD pool | cytosol | 2.3.1.23 | LPCAT2 or LPCAT3 or LPCAT1 or LPCAT4 | -
S-adenosyl-L-methionine:phosphatidylethanolamine N-methyltransferase | PE-LD pool + SAM => H+ + PE-NME-LD pool + SAH | cytosol | 2.1.1.17 | PEMT | -
S-adenosyl-L-methionine:phosphatidyl-N-methylethanolamine N-methyltransferase | PE-NME-LD pool + SAM => H+ + PPE-NME2-LD pool + SAH | cytosol | 2.1.1.17 | PEMT | 12431977
S-adenosyl-L-methionine:phosphatidyl-N-dimethylethanolamine N-methyltransferase | PPE-NME2-LD pool + SAM => H+ + PC-LD pool + SAH | cytosol | 2.1.1.17 | PEMT | 12431977
phosphatidylcholine phosphatidohydrolase | H2O + PC-LD pool => choline + H+ + phosphatidate-LD-PC pool | cytosol | 3.1.4.4 | PLD1 or PLD2 or PLD6 | 10425394, 10818442, 1869526
phosphatidylcholine 2-acylhydrolase | H2O + PC-LD pool => 2-lysolecithin pool + H+ + fatty acid pool | cytosol | 3.1.1.4 | PLA2G10 or PLA2G3 or PLA2G4C or PLA2G4A or PLA2G2D or PLA2G12A or PLA2G5 or PLA2G2F or PLA2G4D or PLB1 or PLA2G4F or PLA2G1B or PLAAT3 or PLA2G6 or PLA2G4E or PLA2G2A or PLA2G2E or PLA2G4B | 11275266, 14744027, 7356635
Acyl-CoA:1-acyl-sn-glycero-3-phosphocholine O-acyltransferase | 2-lysolecithin pool + acyl-CoA pool => CoA + PC-LD pool | cytosol | 2.3.1.23 | LPCAT2 or LPCAT3 or LPCAT1 or LPCAT4 | -
Phosphatidylcholine:sterol O-acyltransferase | cholesterol + PC-LD pool => 2-lysolecithin pool + cholesterol-ester pool | cytosol | 2.3.1.43 | LCAT | 4335615, 4340992, 9829992
1-Acyl-sn-glycero-3-phosphocholine acylhydrolase | 2-lysolecithin pool + H2O => H+ + sn-glycerol-3-PC + fatty acid pool | cytosol | 3.1.1.5 | LYPLA2 or PNPLA6 or PLA2G15 or PLA2G4A or LYPLA1 or PNPLA7 or PNPLA8 or PLB1 or ASPG or CLCF1 | -
sn-Glycero-3-phosphocholine glycerophosphohydrolase | H2O + sn-glycerol-3-PC => choline + H+ + sn-glycerol-3-phosphate | cytosol | 3.1.4.2 | GPCPD1 | -
sn-Glycero-3-phosphocholine cholinephosphohydrolase | H2O + sn-glycerol-3-PC => glycerol + H+ + phosphocholine | cytosol | 3.1.4.38 | ENPP6 | -
ATP:glycerol 3-phosphotransferase | ATP + glycerol => ADP + H+ + sn-glycerol-3-phosphate | cytosol | 2.7.1.30 | GK5 or GK2 or GK or GK3 | 15845384, 6316940
Glycerophosphocholine Phosphodiesterase | H2O + sn-glycerol-3-PC => choline + H+ + Glycerol 2-Phosphate | cytosol | 3.1.4.2 | GPCPD1 | 182119, 3829393
MAR07597 | alkyl-glycerone-3-phosphate + 2 H+ + NADPH + fatty acid pool => 2-acyl-1-alkyl-sn-glycero-3-phosphate + H2O + NADP+ | cytosol | - | - | -
1-Acyl-sn-glycero-3-phosphoethanolamine aldehydohydrolase | 1-acyl-PE pool + H2O => H+ + sn-glycerol-3-PE + fatty acid pool | cytosol | 3.1.1.5 | LYPLA2 or PNPLA6 or PLA2G15 or PLA2G4A or LYPLA1 or PNPLA7 or PNPLA8 or PLB1 or ASPG or CLCF1 | -
sn-Glycero-3-phosphoethanolamine glycerophosphohydrolase | H2O + sn-glycerol-3-PE => ethanolamine + H+ + sn-glycerol-3-phosphate | cytosol | 3.1.4.2 | GPCPD1 | -
CDPethanolamine:1,2-diacylglycerol ethanolaminephosphotransferase | 1,2-diacylglycerol-LD-PS pool + CDP-ethanolamine => CMP + H+ + PE-PS-LD pool | cytosol | 2.7.8.1 | CEPT1 or SELENOI | 17132865
Phsophatidyl-L-serine carboxy-lyase | CO2 + PE-PS-LD pool => H+ + PS-LD pool | cytosol | 4.1.1.65 | PISD | 15052332, 6859873, 9211308
MAR00660 | H2O + PS-LD pool => H+ + phosphatidate-LD-PS pool + serine | cytosol | 3.1.4.4 | PLD1 or PLD2 | 11182251
1,2-diacyl-sn-glycerol 3-phosphate phosphohydrolase | H2O + phosphatidate-LD-PS pool => 1,2-diacylglycerol-LD-PS pool + Pi | cytosol | 3.1.3.4 | PLPP1 or LPIN2 or PLPPR2 or PLPPR4 or PLPPR3 or LPIN3 or LPIN1 or PLPP2 or PLPP5 or PLPP3 or PLPP4 | 8403799, 9370313
S-Adenosyl-L-methionine:ethanolamine-phosphate N-methyltransferase | ethanolamine-phosphate + SAM => H+ + N-methylethanolamine-phosphate + SAH | cytosol | 2.1.1.103 | CYP27A1 | 2403362
S-Adenosyl-L-methionine:methylethanolamine phosphate N-methyltransferase | N-methylethanolamine-phosphate + SAM => 2 H+ + phosphodimethylethanolamine + SAH | cytosol | 2.1.1.103 | CYP27A1 | 2403362
S-Adenosyl-L-methionine:phosphodimethylethanolamine N-methyltransferase | phosphodimethylethanolamine + SAM => phosphocholine + SAH | cytosol | 2.1.1.103 | CYP27A1 | 2403362
acyl-CoA:1-acyl-sn-glycerol-3-phosphate 2-O-acyltransferase | 1-acylglycerol-3P pool + acyl-CoA pool => CoA + phosphatidate-LD-PE pool | cytosol | 2.3.1.51 | ABHD5 or AGPAT4 or MBOAT2 or AGPAT5 or AGPAT3 or AGPAT2 or MBOAT1 or LCLAT1 or AGPAT1 | 16620771
acyl-CoA:1-acyl-sn-glycerol-3-phosphate 2-O-acyltransferase | 1-acylglycerol-3P pool + acyl-CoA pool => CoA + phosphatidate-LD-PS pool | cytosol | 2.3.1.51 | ABHD5 or AGPAT4 or MBOAT2 or AGPAT5 or AGPAT3 or AGPAT2 or MBOAT1 or LCLAT1 or AGPAT1 | 16620771
acyl-CoA:1-acyl-sn-glycerol-3-phosphate 2-O-acyltransferase | 1-acylglycerol-3P pool + acyl-CoA pool => CoA + phosphatidate-LD-PI pool | cytosol | 2.3.1.51 | ABHD5 or AGPAT4 or MBOAT2 or AGPAT5 or AGPAT3 or AGPAT2 or MBOAT1 or LCLAT1 or AGPAT1 | 16620771
1,2-diacyl-sn-glycerol 3-phosphate phosphohydrolase | H2O + phosphatidate-LD-PI pool => 1,2-diacylglycerol-LD-PI pool + Pi | cytosol | 3.1.3.4 | PLPP1 or LPIN2 or PLPPR2 or PLPPR4 or PLPPR3 or LPIN3 or LPIN1 or PLPP2 or PLPP5 or PLPP3 or PLPP4 | 8403799, 9370313
Phosphatidate Cytidylyltransferase | CTP + H+ + phosphatidate-LD-PI pool => CDP-diacylglycerol-LD-PI pool + PPi | cytosol | 2.7.7.41 | CDS2 or CDS1 | 1330695, 9370329
CDP-diacylglycerol:myo-inositol 3-phosphatidyltransferase | CDP-diacylglycerol-LD-PI pool + inositol => CMP + H+ + PI pool | cytosol | 2.7.8.11 | CDIPT | 9370331
acyl-CoA:1-acyl-sn-glycerol-3-phosphate 2-O-acyltransferase | 1-acylglycerol-3P pool + acyl-CoA pool => CoA + phosphatidate-LD-SM pool | cytosol | 2.3.1.51 | ABHD5 or AGPAT4 or MBOAT2 or AGPAT5 or AGPAT3 or AGPAT2 or MBOAT1 or LCLAT1 or AGPAT1 | 16620771
1,2-diacyl-sn-glycerol 3-phosphate phosphohydrolase | H2O + phosphatidate-LD-SM pool => 1,2-diacylglycerol-LD-SM pool + Pi | cytosol | 3.1.3.4 | PLPP1 or LPIN2 or PLPPR2 or PLPPR4 or PLPPR3 or LPIN3 or LPIN1 or PLPP2 or PLPP5 or PLPP3 or PLPP4 | 8403799, 9370313
acyl-CoA:1-acyl-sn-glycerol-3-phosphate 2-O-acyltransferase | 1-acylglycerol-3P-bile-PC pool + acyl-CoA-bile-PC pool => CoA + phosphatidate-bile-PC pool | cytosol | 2.3.1.51 | ABHD5 or AGPAT4 or MBOAT2 or AGPAT5 or AGPAT3 or AGPAT2 or MBOAT1 or LCLAT1 or AGPAT1 | 16620771
1,2-diacyl-sn-glycerol 3-phosphate phosphohydrolase | H2O + phosphatidate-bile-PC pool => 1,2-diacylglycerol-bile-PC pool + Pi | cytosol | 3.1.3.4 | PLPP1 or LPIN2 or PLPPR2 or PLPPR4 or PLPPR3 or LPIN3 or LPIN1 or PLPP2 or PLPP5 or PLPP3 or PLPP4 | 15258914, 17463059
CDP-diacylglycerol:myo-inositol 3-phosphatidyltransferase | CDP-diacylglycerol-LD-PI pool + inositol => CMP + H+ + PI pool | endoplasmic reticulum | 2.7.8.11 | CDIPT | 9370331
MAR07591 | NADP+ + 1-acylglycerol-3P pool <=> acylglycerone-phosphate + H+ + NADPH | cytosol | 1.1.1.2 | AKR1A1 | 7669785
1-Acyl-glycerone-3-phosphate:long-chain-alcohol O-3-phospho-2-oxopropanyltransferase | acylglycerone-phosphate + Hydroxy Alkyl Chain => alkyl-glycerone-3-phosphate + H+ + fatty acid pool | peroxisome | 2.5.1.26 | AGPS | -
plasmanylethanolamine,ferrocytochrome b5:oxygen oxidoreductase (plasmenylethanolamine-forming) | 1-alkyl-2-acylglycerophosphoethanolamine + H+ + NADPH + O2 => 2 H2O + NADP+ + O-1-alk-1-enyl-2-acyl-sn-glycero-3-phosphoethanolamine | cytosol | 1.14.99.19 | - | -
1-Alkyl-2-acetyl-sn-glycero-3-phosphocholine acetohydrolase | 2-acetyl-1-alkyl-sn-glycero-3-phosphocholine + H2O => 1-organyl-2-lyso-sn-glycero-3-phosphocholine + acetate + H+ | extracellular | 3.1.1.47 | PLA2G7 | -
ATP:glycerone phosphotransferase | ATP + glycerone => ADP + DHAP + H+ | extracellular | 2.7.1.29 | TKFC | -
Acetyl-CoA:choline O-acetyltransferase | acetylcholine + CoA <=> acetyl-CoA + choline | nucleus | 2.3.1.6 | CHAT | -
Acetylcholine aectylhydrolase | acetylcholine + H2O => acetate + choline + H+ | extracellular | 3.1.1.7, 3.1.1.8 | ACHE or BCHE | -
1-Alkyl-2-acetyl-sn-glycero-3-phosphocholine acetohydrolase | 2-acetyl-1-alkyl-sn-glycero-3-phosphocholine + H2O => 1-alkyl-2-lysoglycerol-3-phosphocholine + acetate + H+ | extracellular | 3.1.1.47 | PLA2G7 | -
MAR08522 | 1-radyl-2-acyl-sn-glycero-3-phosphocholine + H2O => 1-alkyl-2-lysoglycerol-3-phosphocholine + H+ + fatty acid pool | cytosol | - | - | -
Acetyl-CoA:1-alkyl-sn-glycero-3-phosphocholine 2-O-acetyltransferase | 1-alkyl-2-lysoglycerol-3-phosphocholine + acetyl-CoA => 2-acetyl-1-alkyl-sn-glycero-3-phosphocholine + CoA | cytosol | - | LPCAT2 or LPCAT1 or LPCAT4 | -
1-Alkyl-2-acetyl-sn-glycero-3-phosphocholine acetohydrolase | 2-acetyl-1-alkyl-sn-glycero-3-phosphocholine + H2O => 1-organyl-2-lyso-sn-glycero-3-phosphocholine + acetate + H+ | cytosol | 3.1.1.47 | PAFAH1B1 or PAFAH1B3 or PAFAH2 or ASPG or PAFAH1B2 | -
Acetyl-CoA:1-alkyl-sn-glycero-3-phosphocholine 2-O-acetyltransferase | 1-organyl-2-lyso-sn-glycero-3-phosphocholine + acetyl-CoA => 2-acetyl-1-alkyl-sn-glycero-3-phosphocholine + CoA | cytosol | 2.3.1.67 | LPCAT2 or LPCAT1 | -
1-Alkyl-2-acetyl-sn-glycero-3-phosphocholine acetohydrolase | 2-acetyl-1-alkyl-sn-glycero-3-phosphocholine + H2O => 1-alkyl-2-lysoglycerol-3-phosphocholine + acetate + H+ | cytosol | 3.1.1.47 | PAFAH1B1 or PAFAH1B3 or PAFAH2 or ASPG or PAFAH1B2 | -
MAR03824 | 1-alkyl-2-lysoglycerol-3-phosphocholine + H2O => choline + H+ + 1-Alkyl-Sn-Glycerol 3-Phosphate | cytosol | 1.14.14.1 | - | -
MAR03382 | acetyl-CoA + 1-Alkyl-Sn-Glycerol 3-Phosphate <=> CoA + 1-Alkyl-2-Acetyl-Sn-Glycerol 3-Phosphate | cytosol | - | - | -
Alkylacetylglycerophosphatase | H2O + 1-Alkyl-2-Acetyl-Sn-Glycerol 3-Phosphate <=> 1-alkyl-2-acetyl-sn-glycerol + Pi | cytosol | 3.1.3.59 | - | 8786821
phosphatidylcholine phosphatidohydrolase | H2O + PC-LD pool => choline + H+ + phosphatidate-LD-PC pool | Golgi apparatus | 3.1.4.4 | PLD1 or PLD2 | -
Alkaline Phosphatase | DHAP + H2O => Pi + glycerone | cytosol | 3.1.3.1 | ALPL or ALPP or ALPG or ALPI | 3042787
Phosphatidate Cytidylyltransferase | CTP + H+ + phosphatidate-LD-PI pool => PPi + CDP-diacylglycerol-LD-PI pool | mitochondria | 2.7.7.41 | CDS2 or CDS1 | -
Diacylglycerol Phosphate Kinase (Homo Sapiens) | 1,2-diacylglycerol-LD-TAG pool + ATP <=> ADP + H+ + phosphatidate-LD-TAG pool | nucleus | 2.7.1.107 | DGKZ or DGKI | -
Phosphatidylethanolamine N-Methyltransferase | PE-LD pool + 3 SAM => 3 H+ + PC-LD pool + 3 SAH | endoplasmic reticulum | 2.1.1.17 | PEMT | 9989271
phosphatidylcholine phosphatidohydrolase | H2O + PC-LD pool => choline + H+ + phosphatidate-LD-PC pool | endoplasmic reticulum | 3.1.4.4 | PLD1 or PLD2 | -
Phosphatidylserine Decarboxylase | H+ + PS-LD pool => CO2 + PE-LD pool | mitochondria | 4.1.1.65 | PISD | 15052331, 9370338
Phosphatidylethanolamine N-Methyltransferase | PE-LD pool + 3 SAM => 3 H+ + 3 SAH + PC-LD pool | mitochondria | 2.1.1.17 | PEMT | 9989271
Choline Phosphatase | H2O + PC-LD pool => choline + H+ + phosphatidate-LD-PC pool | mitochondria | 3.1.4.4 | PLD1 | 11481335, 8530346
Phosphatidylethanolamine N-Methyltransferase | SAM + Phosphatidyl-N-Methylethanolamine => 2 H+ + SAH + Phosphatidyl-N-Dimethylethanolamine | mitochondria | 2.1.1.17 | PEMT | 12431977
Phosphatidylethanolamine N-Methyltransferase | SAM + Phosphatidyl-N-Dimethylethanolamine => SAH + PC-LD pool | mitochondria | 2.1.1.17 | PEMT | 12431977
Phosphatidylethanolamine N-Methyltransferase | SAM + Phosphatidyl-N-Methylethanolamine => 2 H+ + SAH + Phosphatidyl-N-Dimethylethanolamine | endoplasmic reticulum | 2.1.1.17 | PEMT | 12431977
Phosphatidylethanolamine N-Methyltransferase | SAM + Phosphatidyl-N-Dimethylethanolamine => PC-LD pool + SAH | endoplasmic reticulum | 2.1.1.17 | PEMT | 12431977
Alcohol Dehydrogenase (NADP+) | H+ + NADPH + 1-Acylglycerone 3-Phosphate => NADP+ + Lysophosphatidic Acid | cytosol | 1.1.1.2 | AKR1A1 | 7669785
Alcohol Dehydrogenase (NADP+) | alkyl-glycerone-3-phosphate + H+ + NADPH => NADP+ + 1-Alkyl-Sn-Glycerol 3-Phosphate | cytosol | 1.1.1.2 | AKR1A1 | 3615425
Phospholipase D | H2O + PS-LD pool => H+ + serine + phosphatidate-LD-PS pool | Golgi apparatus | 3.1.4.4 | PLD1 | 11182251
Phospholipase D | H2O + PS-LD pool => H+ + serine + phosphatidate-LD-PS pool | endoplasmic reticulum | 3.1.4.4 | PLD1 | 11182251
Secretion of VLDL | Very Low Density Lipoprotein [cytosol] => Very Low Density Lipoprotein [extracellular] | several | - | - | 12624568
Secretion of Chylomicron | Chylomicron Lipoprotein [cytosol] => Chylomicron Lipoprotein [extracellular] | several | - | - | 12624568